Sphingolipid metabolism in Gardnerella vaginalis 55152
Subsystem of 698955.3 (emmamglass/bacterialvaginosis_interactions), a genome-scale metabolic model of Gardnerella vaginalis 55152. It holds 6 reactions and 6 genes.
The model file names no subsystems; reactions are grouped by the subsystem or pathway that their identifiers have in BiGG, VMH, KEGG or MetaCyc, so a group may be only a fragment of its pathway.
Identifiers like gvg:HMPREF0421_20100 are KEGG genes, often of other species, which seem to stand in for this genome's matching genes.

1. R06099, EC 3.2.1.23
   LacCer + H2O ⇌ alpha-D-Galactose + Glucocerebroside  (cytosol)
   Genes: gvg:HMPREF0421_20100 or lrs:PX52LOC_03356 or alus:STSP2_02529 or tit:Thit_0052

2. Sulfatide sulfohydrolase, EC 3.1.6.1, 3.1.6.8
   Sulfatide + H2O ⇌ Cerebroside + Sulfate + H+  (cytosol)
   Genes: vir:X953_15095

3. Acylneuraminyl hydrolase, EC 3.2.1.18
   5-acetamido-3,5-dideoxy-D-glycero-beta-D-galacto-non-2-ulopyranosonate + Cerebroside ⇌ GM4 + H2O  (cytosol)
   Genes: gvg:HMPREF0421_20186

4. Sphinganine:NADP+ 3-oxidoreductase, EC 1.1.1.102
   Sphinganine + NADP ⇌ 3-Dehydrosphinganine + NADPH + H+  (cytosol)

5. Palmitoyl-CoA:L-serine C-palmitoyltransferase (decarboxylating), EC 2.3.1.50
   L-Serine + H+ + Palmitoyl-CoA ⇌ 3-Dehydrosphinganine + CoA + CO2  (cytosol)

6. ATP:sphinganine 1-phosphotransferase, EC 2.7.1.91
   Sphinganine + ATP ⇌ ADP + H+ + Sphinganine 1-phosphate  (cytosol)

Genes: gvg:HMPREF0421_20100, lrs:PX52LOC_03356, alus:STSP2_02529, tit:Thit_0052, vir:X953_15095, gvg:HMPREF0421_20186